Fischerella-sp-NIES-3754 (paromita98/RECONSTRUCTION-OF-GENOME-SCALE-METABOLIC-MODEL): pinoresinol degradation
Organism: an organism or community that the file does not name
5 reactions and 4 genes.

reaction | equation | compartment | EC | gene rule | PMID
rxn02141_c0: 3-oxoadipate:NAD+ oxidoreductase | H+ + NADH + Maleylacetate => NAD + 3-Oxoadipate | cytosol | 1.3.1.32 | NZ_AP017305_1_109127_107763 or NZ_AP017305_1_5547759_5546338 or NZ_AP017305_1_5583292_5581853 | -
rxn02142_c0: 3-oxoadipate:NADP+ oxidoreductase | H+ + NADPH + Maleylacetate => NADP + 3-Oxoadipate | cytosol | 1.3.1.32 | NZ_AP017305_1_109127_107763 or NZ_AP017305_1_5547759_5546338 or NZ_AP017305_1_5583292_5581853 | -
rxn03969_c0: vanillin:NAD oxidoreductase | H2O + NAD + Vanillin => 2 H+ + NADH + Vanillate | cytosol | 1.2.1.67 | NZ_AP017305_1_5583304_5581871 | -
rxn12681_c0: Vanillin: NAD oxidoreductase (34dhbald) | H2O + NAD + Protocatechualdehyde <=> H+ + NADH + Protocatechuate | cytosol | 1.2.1.67 | NZ_AP017305_1_5583304_5581871 | -
rxn16086_c0: maleylacetate reductase | H+ + NADH + 5-Methylmaleylacetate => NAD + 2-Methyl-3-oxoadipate | cytosol | 1.3.1.32 | NZ_AP017305_1_109127_107763 or NZ_AP017305_1_5547759_5546338 or NZ_AP017305_1_5583292_5581853 | -

Genes: NZ_AP017305_1_109127_107763, NZ_AP017305_1_5547759_5546338, NZ_AP017305_1_5583292_5581853, NZ_AP017305_1_5583304_5581871